1950876.0 (lanl/friendlyNets): Pentose phosphate pathway
Organism: Clostridiales bacterium UBA4224
5 reactions and 3 genes.
The model file names no subsystems; reactions are grouped by the subsystem or pathway that their identifiers have in BiGG, VMH, KEGG or MetaCyc, so a group may be only a fragment of its pathway.

1. ATP:D-ribose 5-phosphotransferase, EC 2.7.1.15
   D-Ribose + ATP → ADP + H+ + ribose-5-phosphate  (cytosol)
   Genes: MCX7951557.1

2. D-ribose-5-phosphate aldose-ketose-isomerase, EC 5.3.1.6
   ribose-5-phosphate ⇌ D-Ribulose5-phosphate  (cytosol)
   Genes: MCX7951447.1

3. ATP:D-ribose-5-phosphate diphosphotransferase, EC 2.7.6.1
   ATP + ribose-5-phosphate → AMP + H+ + PRPP  (cytosol)

4. sedoheptulose-7-phosphate:D-glyceraldehyde-3-phosphate glyceronetransferase, EC 2.2.1.2
   Sedoheptulose7-phosphate + Glyceraldehyde3-phosphate ⇌ D-fructose-6-phosphate + D-Erythrose4-phosphate  (cytosol)
   Genes: MCX7951588.1

5. Deoxyribokinase, EC 2.7.1.15
   deoxyribose-5-phosphate + ADP + H+ ⇌ Thyminose + ATP  (cytosol)
   Genes: MCX7951557.1